Glycine, serine and threonine metabolism in an organism or community that the file does not name
Subsystem of SRR9219842.asm1 (Gibbons-Lab/2021_microbiome_course_data), a genome-scale metabolic model of an organism or community that the file does not name. It holds 8 reactions and 17 genes.
The model file names no subsystems; reactions are grouped by the subsystem or pathway that their identifiers have in BiGG, VMH, KEGG or MetaCyc, so a group may be only a fragment of its pathway.

1. CHOLD3
   Choline + NADP+ -> Betaine aldehyde + H+ + NADPH  (cytosol)
   Genes: k141_155_36 or k141_435_55

2. BEF
   Betaine aldehyde + FAD + H2O -> FADH2 + Glycine betaine + H+  (cytosol)
   Genes: k141_363_62

3. Betaine-aldehyde dehydrogenase, EC 1.2.1.8
   Betaine aldehyde + H2O + NAD+ -> Glycine betaine + 2 H+ + NADH  (cytosol)
   Genes: k141_1136_152 or k141_363_63 or k141_436_161
   Rhea 15305, 15306; KEGG R02565; MetaNetX MNXR96237

4. DABAAT, EC 2.6.1.76
   L-2,4-Diaminobutanoate + 2-Oxoglutarate + H+ -> L-Aspartate 4-semialdehyde + L-Glutamate  (cytosol)
   Genes: k141_402_105
   Rhea 11160, 11161; KEGG R06977; MetaNetX MNXR97074

5. Glycine-cleavage complex, EC 1.4.4.2
   Glycine + H+ + Lipoylprotein S2X -> S Aminomethyldihydrolipoylprotein CH6NS2X + CO2  (cytosol)
   Genes: k141_1196_6 or k141_637_66 or (k141_506_5 and k141_637_66) or (k141_637_66 and k141_637_67) or (k141_1267_6 and k141_238_25 and k141_637_66)
   KEGG R03425; MetaNetX MNXR100067

6. 2-Oxobutanoate dehydrogenase, cytosolic
   2-Oxobutanoate + CoA + NAD+ -> CO2 + NADH + Propanoyl-CoA  (cytosol)
   Genes: (k141_238_25 and k141_238_26) or (k141_238_26 and k141_363_54)
   Rhea 33223, 33224; MetaNetX MNXR102133

7. Serine racemase, EC 5.1.1.10, 5.1.1.18
   L-Serine <-> D-Serine  (cytosol)
   Genes: k141_1101_3
   Rhea 10980, 10981; KEGG R00589; MetaNetX MNXR104348

8. L-serine ammonia-lyase, EC 4.3.1.15, 4.3.1.17, 4.3.1.19
   L-Serine -> H+ + Ammonia + Pyruvate  (cytosol)
   Genes: k141_652_9
   Rhea 19169, 19170; KEGG R00220, R00223; MetaNetX MNXR104339